One subsystem of 479437.5 (emmamglass/PATHGENN), a genome-scale metabolic model of Eggerthella lenta DSM 2243: 3 reactions and 1 gene.
The model file names no subsystems; reactions are grouped by the subsystem or pathway that their identifiers have in BiGG, VMH, KEGG or MetaCyc, so a group may be only a fragment of its pathway.
Identifiers like mars:A8C75_06065 are KEGG genes, often of other species, which seem to stand in for this genome's matching genes.

1. rxn07804, EC 1.-.-.-
   Trinitrotoluene + 2 NADPH + 2 H+ <-> 4-Hydroxylamino-2,6-dinitrotoluene + H2O + 2 NADP  (cytosol)
   Genes: mars:A8C75_06065

2. rxn07807, EC 1.-.-.-
   2 NADH + 2 H+ + Trinitrotoluene <-> H2O + 2 NAD + 4-Hydroxylamino-2,6-dinitrotoluene  (cytosol)
   Genes: mars:A8C75_06065

3. rxn07832, EC 1.-.-.-
   2 NADH + 2 H+ + Trinitrotoluene <-> 2-Hydroxylamino-4,6-dinitrotoluene + H2O + 2 NAD  (cytosol)
   Genes: mars:A8C75_06065

Subsystem: Nitrotoluene degradation